Nicotinate and nicotinamide metabolism - Streptococcus pyogenes Alab49 (serotype M53)
KEGG pathway stz00760
Organism: Streptococcus pyogenes Alab49 (serotype M53) (Prokaryotes > Bacteria > Bacilli > Streptococcus)
Genes are placed on KEGG's reference pathway by orthology. The organism may not use every step.
Class: Metabolism > Metabolism of cofactors and vitamins

## NAD biosynthesis, aspartate => quinolinate => NAD (module M00115, partly present)
(1) L-Aspartate => Iminoaspartate. Reaction R00481 or R07410 or R07407. No gene is listed for this step.
(2) Iminoaspartate => Quinolinate. Reaction R04292. No gene is listed for this step.
(3) Quinolinate => Nicotinate D-ribonucleotide. Nicotinate D-ribonucleotide + Diphosphate + CO2 <=> Quinolinate + 5-Phospho-alpha-D-ribose 1-diphosphate (R03348, EC 2.4.2.19). Catalysed by nicotinate-nucleotide pyrophosphorylase (carboxylating): SPYALAB49_000206, SPYALAB49_001084.
(4) Nicotinate D-ribonucleotide <=> Deamino-NAD+. ATP + Nicotinate D-ribonucleotide <=> Diphosphate + Deamino-NAD+ (R03005, EC 2.7.7.18). Catalysed by nicotinate-nucleotide adenylyltransferase: nadD (SPYALAB49_000296).
(5) Deamino-NAD+ => NAD+. ATP + Deamino-NAD+ + Ammonia <=> AMP + Diphosphate + NAD+ (R00189, EC 6.3.1.5). Catalysed by NAD+ synthase: nadE (SPYALAB49_001399).

## Further reactions
* Succinate semialdehyde => Succinate. Succinate semialdehyde + NAD+ + H2O <=> Succinate + NADH + H+ (R00713, EC 1.2.1.16). Catalysed by succinate-semialdehyde dehydrogenase / glutarate-semialdehyde dehydrogenase: SPYALAB49_000809.
* Succinate semialdehyde => Succinate. Succinate semialdehyde + NADP+ + H2O <=> Succinate + NADPH + H+ (R00714, EC 1.2.1.16, 1.2.1.79). Catalysed by succinate-semialdehyde dehydrogenase / glutarate-semialdehyde dehydrogenase: SPYALAB49_000809.
* Nicotinate D-ribonucleotide <=> Nicotinate. Nicotinate D-ribonucleotide + Diphosphate + ADP + Orthophosphate <=> Nicotinate + 5-Phospho-alpha-D-ribose 1-diphosphate + ATP + H2O + H+ (R01724, EC 6.3.4.21). Catalysed by nicotinate phosphoribosyltransferase: SPYALAB49_001400.
* Nicotinate D-ribonucleoside <=> Nicotinate. Nicotinate D-ribonucleoside + Orthophosphate <=> Nicotinate + alpha-D-Ribose 1-phosphate + H+ (R02295, EC 2.4.2.1). Catalysed by purine-nucleoside phosphorylase: SPYALAB49_000724; purine-nucleoside phosphorylase: deoD (SPYALAB49_000726).
* NAD+ => Nicotinamide. NAD+ + H2O <=> Nicotinamide + ADP-ribose (R00102, EC 3.2.2.5). Catalysed by NAD+ glycohydrolase: SPYALAB49_000178.
* Nicotinamide D-ribonucleotide <=> NAD+. ATP + Nicotinamide D-ribonucleotide <=> Diphosphate + NAD+ (R00137, EC 2.7.7.18). Catalysed by nicotinate-nucleotide adenylyltransferase: nadD.
* NAD+ => NADP+. ATP + NAD+ <=> ADP + NADP+ (R00104, EC 2.7.1.23). Catalysed by NAD+ kinase: SPYALAB49_000847.
* Nicotinamide-beta-riboside <=> Nicotinamide. Nicotinamide-beta-riboside + Orthophosphate <=> Nicotinamide + alpha-D-Ribose 1-phosphate (R02294, EC 2.4.2.1). Catalysed by purine-nucleoside phosphorylase: SPYALAB49_000724; purine-nucleoside phosphorylase: deoD.
